SRR9222456.asm1 (Gibbons-Lab/2021_microbiome_course_data): Alternate Carbon Metabolism
Organism: an organism or community that the file does not name
113 reactions and 102 genes.
The model file names no subsystems; reactions are grouped by the subsystem or pathway that their identifiers have in BiGG, VMH, KEGG or MetaCyc, so a group may be only a fragment of its pathway.

1. 1,3-propanediol dehydrogenase (13PPDH2)
   3-Hydroxypropanal + H+ + NADPH <-> 1,3-Propanediol + NADP+  (cytosol)
   Genes: k79_16_81

2. 2-dehydro-3-deoxy-D-arabinonate Aldolase (2DDARAA)
   2-dehydro-3-deoxy-D-arabinonate <-> Glycolaldehyde + Pyruvate  (cytosol)
   Genes: k79_110_26

3. 2-dehydro-D-gluconate reductase (NADH) (2DGLCNRx)
   2-Dehydro-D-gluconate + H+ + NADH -> D-Gluconate + NAD+  (cytosol)

4. 5-keto-D-gluconate 5-reductase (5DKGR)
   D-Gluconate + NAD+ <-> 5-Dehydro-D-gluconate + H+ + NADH  (cytosol)
   Genes: k79_25_27

5. Gluconokinase (GNK), EC 2.7.1.12
   ATP + D-Gluconate -> 6-Phospho-D-gluconate + ADP + H+  (cytosol)
   Genes: k79_151_51

6. Phosphogluconate phosphatase (GNP)
   6-Phospho-D-gluconate + H2O -> D-Gluconate + Phosphate  (cytosol)
   Genes: k79_100_156

7. Alpha-amylase (periplasm) (AAMYLpp)
   1,4-alpha-D-glucan -> Maltohexaose  (periplasm)
   Genes: k79_135_102 or k79_6_10

8. Arbutin 6-phosphate glucohydrolase (AB6PGH), EC 3.2.1.86
   Arbutin 6-phosphate + H2O -> D-Glucose 6-phosphate + Hydroquinone  (cytosol)
   Genes: k79_100_76 or k79_122_7 or k79_138_23 or k79_148_29 or (k79_122_7 and k79_148_29)

9. Phosphoglucomutase (PGMT), EC 5.4.2.2, 5.4.2.5, 5.4.2.8
   D-Glucose 1-phosphate <-> D-Glucose 6-phosphate  (cytosol)
   Genes: k79_100_149 or k79_100_156 or k79_128_7 or k79_135_66 or k79_37_8

10. N-acetylmuramate 6-phosphate hydrolase (ACM6PH), EC 4.2.1.126
   N-acetylmuramate 6-phosphate + H2O -> N-Acetyl-D-glucosamine 6-phosphate + D-Lactate  (cytosol)
   Genes: k79_148_33

11. N-acetylglucosamine-6-phosphate deacetylase (AGDC), EC 3.5.1.25
   N-Acetyl-D-glucosamine 6-phosphate + H2O -> Acetate + D-Glucosamine 6-phosphate  (cytosol)
   Genes: k79_128_92 or k79_36_22

12. Glucosamine-6-phosphate deaminase (G6PDA), EC 3.5.99.6
   D-Glucosamine 6-phosphate + H2O -> D-Fructose 6-phosphate + Ammonium  (cytosol)
   Genes: k79_110_22 or k79_128_93

13. Allulose 6-phosphate epimerase (ALLULPE), EC 5.1.3.-
   Allulose 6-phosphate <-> D-Fructose 6-phosphate  (cytosol)
   Genes: k79_143_49

14. D-fructose 6-phosphate phosphatase (F6PP)
   D-Fructose 6-phosphate + H2O -> D-Fructose + Phosphate  (cytosol)
   Genes: k79_100_156 or k79_109_111 or k79_53_50 or k79_63_48

15. Hexokinase (D-fructose:ATP) (HEX7), EC 2.7.1.1, 2.7.1.4
   ATP + D-Fructose -> ADP + D-Fructose 6-phosphate + H+  (cytosol)
   Genes: k79_100_78 or k79_32_5 or k79_63_12 or k79_63_13 or k79_88_47

16. Mannitol-1-phosphate 5-dehydrogenase (M1PD), EC 1.1.1.17
   D-Mannitol 1-phosphate + NAD+ <-> D-Fructose 6-phosphate + H+ + NADH  (cytosol)

17. Sorbitol-6-phosphate dehydrogenase (SBTPD), EC 1.1.1.140
   NAD+ + D-Sorbitol 6-phosphate <-> D-Fructose 6-phosphate + H+ + NADH  (cytosol)

18. N-acetylmannosamine 6-phosphate epimerase (AMANAPEr), EC 5.1.3.9
   N-Acetyl-D-mannosamine 6-phosphate <-> N-Acetyl-D-glucosamine 6-phosphate  (cytosol)
   Genes: k79_110_16

19. N-Acetylneuraminate lyase (ACNML), EC 4.1.3.3
   N-Acetylneuraminate -> N-Acetyl-D-mannosamine + Pyruvate  (cytosol)
   Genes: k79_110_26

20. N-acetyl-D-mannosamine kinase (AMANK), EC 2.7.1.60
   N-Acetyl-D-mannosamine + ATP -> N-Acetyl-D-mannosamine 6-phosphate + ADP + H+  (cytosol)
   Genes: k79_110_23 or k79_148_34 or k79_63_13

21. Alcohol dehydrogenase (methanol) (ALCD1), EC 1.1.1.244
   Methanol + NAD+ <-> Formaldehyde + H+ + NADH  (cytosol)
   Genes: k79_138_18

22. Alcohol dehydrogenase (butanol) (ALCD4), EC 1.1.1.-
   Butanol + NAD+ <-> Butanal + H+ + NADH  (cytosol)
   Genes: k79_138_18 or k79_46_78

23. Aldehyde dehydrogenase (butanal, NAD) (ALDD4)
   Butanal + H2O + NAD+ -> Butyrate (n-C4:0) + 2 H+ + NADH  (cytosol)
   Genes: k79_19_101

24. Acetyl-CoA:butyrate-CoA transferase (BUTCT), EC 2.8.3.8
   Acetyl-CoA + Butyrate (n-C4:0) -> Acetate + Butanoyl-CoA  (cytosol)

25. Aldehyde dehydrogenase (phenylacetaldehyde, NAD) (ALDD19xr), EC 1.2.1.39, 1.2.1.5
   H2O + NAD+ + Phenylacetaldehyde <-> 2 H+ + NADH + Phenylacetic acid  (cytosol)
   Genes: k79_19_101

26. Aldehyde dehydrogenase (propanal, NADP) (ALDD3y)
   H2O + NADP+ + Propanal -> 2 H+ + NADPH + Propionate (n-C3:0)  (cytosol)
   Genes: k79_16_81

27. Propionate kinase (PPAKr), EC 2.7.2.15
   ADP + Propanoyl phosphate <-> ATP + Propionate (n-C3:0)  (cytosol)
   Genes: k79_45_8

28. Allose kinase (ALLK), EC 2.7.1.55
   D-Allose + ATP -> ADP + D-Allose 6-phosphate + H+  (cytosol)
   Genes: k79_83_1

29. Allose 6-phosphate isomerase (ALLPI), EC 5.3.1.6
   D-Allose 6-phosphate <-> Allulose 6-phosphate  (cytosol)
   Genes: k79_152_62

30. Allantoate amidohydrolase (ALLTAMH), EC 3.5.3.9
   Allantoate + 2 H2O + 2 H+ -> CO2 + 2 Ammonium + (-)-Ureidoglycolate  (cytosol)

31. Altronate hydrolase (ALTRH), EC 4.2.1.7
   D-Altronate -> 2-Dehydro-3-deoxy-D-gluconate + H2O  (cytosol)
   Genes: k79_25_33

32. 2-dehydro-3-deoxygluconokinase (DDGLK), EC 2.7.1.178, 2.7.1.45
   2-Dehydro-3-deoxy-D-gluconate + ATP -> 2-Dehydro-3-deoxy-D-gluconate 6-phosphate + ADP + H+  (cytosol)
   Genes: k79_25_28

33. L-ascorbate 6-phosphate lactonase (ASCBPL), EC 3.1.1.-
   L-ascorbate-6-phosphate + H2O -> 3-keto-L-gulonate-6-phosphate + H+  (cytosol)

34. 3-keto-L-gulonate 6-phosphate decarboxylase (KG6PDC), EC 4.1.1.85
   3-keto-L-gulonate-6-phosphate + H+ -> CO2 + L-Xylulose 5-phosphate  (cytosol)

35. L-xylulose 5-phosphate 3-epimerase (X5PL3E), EC 5.-.-.-, 5.1.3.22
   L-Xylulose 5-phosphate -> L-Ribulose 5-phosphate  (cytosol)

36. L-ribulose-phosphate 4-epimerase (RBP4E), EC 5.1.3.4
   L-Ribulose 5-phosphate <-> D-Xylulose 5-phosphate  (cytosol)
   Genes: k79_143_49

37. 6-phospho-beta-glucosidase (BGLA1)
   6-Phospho-beta-D-glucosyl-(1,4)-D-glucose + H2O -> D-Glucose 6-phosphate + D-Glucose  (cytosol)
   Genes: k79_100_76 or k79_122_7 or k79_138_23 or k79_148_29

38. 3,5-cyclic-nucleotide phosphodiesterase (CDGUNPD)
   Cyclic diguanosine monophosphate + H2O -> 5-Phosphoguanylyl(3->5)guanosine + H+  (cytosol)
   Genes: k79_100_82 or k79_100_95 or k79_77_121 or k79_77_6 or k79_83_99

39. Cytidine hydrolase (CYTDH), EC 3.2.2.3, 3.2.2.8
   Cytidine + H2O -> Cytosine + D-Ribose  (cytosol)
   Genes: k79_128_24

40. Ribokinase (RBK), EC 2.7.1.15
   ATP + D-Ribose -> ADP + H+ + Alpha-D-Ribose 5-phosphate  (cytosol)
   Genes: k79_100_103 or k79_32_5 or k79_88_47

41. Phosphopentomutase (PPM), EC 5.4.2.2, 5.4.2.7
   Alpha-D-Ribose 1-phosphate <-> Alpha-D-Ribose 5-phosphate  (cytosol)
   Genes: k79_109_73 or k79_135_66 or k79_37_8

42. Ribose 5-phosphate phosphatase (R5PP)
   H2O + Alpha-D-Ribose 5-phosphate -> Phosphate + D-Ribose  (cytosol)
   Genes: k79_100_156 or k79_109_111 or k79_53_50 or k79_63_48

43. Diacetylchitobiose-6-phosphate hydrolase (DC6PH)
   Diacetylchitobiose-6-phosphate + H2O -> N-Acetyl-D-glucosamine 6-phosphate + N-Acetyl-D-glucosamine  (cytosol)
   Genes: k79_148_29

44. 2,5-diketo-D-gluconate reductase (DKGLCNR1)
   2,5-diketo-D-gluconate + H+ + NADPH -> 2-Dehydro-L-gulonate + NADP+  (cytosol)
   Genes: k79_11_9 or k79_122_10

45. 2-Dehydro-L-gulonate reductase to gluconate (NADH) (2DGULRGx)
   2-Dehydro-L-gulonate + H+ + NADH -> D-Gluconate + NAD+  (cytosol)

46. Deoxyribokinase (DRBK), EC 2.7.1.15
   ATP + Deoxyribose -> 2-Deoxy-D-ribose 5-phosphate + ADP + H+  (cytosol)
   Genes: k79_100_103 or k79_32_5 or k79_88_47

47. Deoxyribose-phosphate aldolase (DRPA), EC 4.1.2.4
   2-Deoxy-D-ribose 5-phosphate -> Acetaldehyde + Glyceraldehyde 3-phosphate  (cytosol)
   Genes: k79_143_116

48. Aldehyde dehydrogenase (acetaldehyde, NAD) (ALDD2x), EC 1.2.1.3, 1.2.1.5
   Acetaldehyde + H2O + NAD+ -> Acetate + 2 H+ + NADH  (cytosol)
   Genes: k79_19_101

49. Aldehyde dehydrogenase (acetaldehyde, NADP) (ALDD2y), EC 1.2.1.-, 1.2.1.4, 1.2.1.5
   Acetaldehyde + H2O + NADP+ -> Acetate + 2 H+ + NADPH  (cytosol)
   Genes: k79_16_81 or k79_19_101 or k79_99_7

50. Glyceraldehyde-3-phosphate phosphatase (GAPP)
   Glyceraldehyde 3-phosphate + H2O -> D-Glyceraldehyde + Phosphate  (cytosol)
   Genes: k79_128_7

51. Alcohol dehydrogenase (glycerol) (ALCD19), EC 1.1.1.21, 1.1.1.72
   D-Glyceraldehyde + H+ + NADH <-> Glycerol + NAD+  (cytosol)
   Genes: k79_138_18 or k79_16_81 or k79_46_78 or k79_77_74

52. Glycerol dehydrogenase (GLYCDx), EC 1.1.1.6
   Glycerol + NAD+ -> Dihydroxyacetone + H+ + NADH  (cytosol)
   Genes: k79_19_30

53. Dihydroxyacetone phosphotransferase (DHAPT), EC 2.7.1.121
   Dihydroxyacetone + Phosphoenolpyruvate -> Dihydroxyacetone phosphate + Pyruvate  (cytosol)
   Genes: k79_45_22 or (k79_45_21 and k79_45_22)

54. Alkaline phosphatase (ALKP), EC 3.1.3.1, 3.1.3.2
   Dihydroxyacetone phosphate + H2O -> Dihydroxyacetone + Phosphate  (cytosol)
   Genes: k79_100_156 or k79_19_92

55. Glycerol-3-phosphate dehydrogenase (NADP) (G3PD2), EC 1.1.1.94
   Glycerol 3-phosphate + NADP+ <-> Dihydroxyacetone phosphate + H+ + NADPH  (cytosol)
   Genes: k79_143_81

56. Tagatose-bisphosphate aldolase (TGBPA), EC 4.1.2.40
   D-Tagatose 1,6-biphosphate <-> Dihydroxyacetone phosphate + Glyceraldehyde 3-phosphate  (cytosol)
   Genes: k79_104_13

57. Glycerol kinase (GLYK), EC 2.7.1.30
   ATP + Glycerol -> ADP + Glycerol 3-phosphate + H+  (cytosol)
   Genes: k79_14_42

58. Glycerol-3-phosphatase (G3PT), EC 3.1.3.2, 3.1.3.21
   Glycerol 3-phosphate + H2O -> Glycerol + Phosphate  (cytosol)
   Genes: k79_109_111 or k79_63_48 or k79_6_13

59. Phosphopentomutase 2 (deoxyribose) (PPM2), EC 5.4.2.7
   2-Deoxy-D-ribose 1-phosphate <-> 2-Deoxy-D-ribose 5-phosphate  (cytosol)
   Genes: k79_109_73

60. D-fructose 1-phosphate phosphatase (F1PP)
   D-Fructose 1-phosphate + H2O -> D-Fructose + Phosphate  (cytosol)
   Genes: k79_100_156 or k79_109_111 or k79_53_50

61. Beta-fructofuranosidase (FFSD), EC 3.2.1.26
   H2O + Sucrose 6-phosphate -> D-Fructose + D-Glucose 6-phosphate  (cytosol)
   Genes: k79_134_24 or k79_32_4 or k79_88_48

62. Fructose-1-phosphate kinase (FRUK), EC 2.7.1.56
   ATP + D-Fructose 1-phosphate -> ADP + D-Fructose 1,6-bisphosphate + H+  (cytosol)
   Genes: k79_138_43 or k79_152_38 or k79_46_17

63. Glycerol 2-phosphate phosphatase (periplasmic) (G2PPpp), EC 3.1.3.19
   Glycerol 2-phosphate + H2O -> Glycerol + Phosphate  (periplasm)
   Genes: k79_19_92

64. Galactarate dehydratase (GALCTD), EC 4.2.1.42
   D-Galactarate -> 5-Dehydro-4-deoxy-D-glucarate + H2O  (cytosol)
   Genes: k79_25_33

65. 5-dehydro-4-deoxyglucarate aldolase (GLCRAL), EC 4.1.2.20
   5-Dehydro-4-deoxy-D-glucarate -> 2-Hydroxy-3-oxopropanoate + Pyruvate  (cytosol)

66. Tartronate semialdehyde reductase (TRSARr), EC 1.1.1.60
   2-Hydroxy-3-oxopropanoate + H+ + NADH <-> (R)-Glycerate + NAD+  (cytosol)
   Genes: k79_45_26

67. A-galactosidase (melibiose) (GALS3), EC 3.2.1.22
   H2O + Melibiose -> D-Galactose + D-Glucose  (cytosol)
   Genes: k79_100_60 or k79_134_35 or k79_6_10

68. Galactokinase (GALKr), EC 2.7.1.6
   ATP + D-Galactose <-> ADP + Alpha-D-Galactose 1-phosphate + H+  (cytosol)
   Genes: k79_14_47

69. Galactitol-1-phosphate dehydrogenase (GLTPD), EC 1.1.1.251
   Galactitol 1-phosphate + NAD+ <-> H+ + NADH + D-Tagatose 6-phosphate  (cytosol)

70. Phosphofructokinase (PFK_2), EC 2.7.1.11, 2.7.1.144, 2.7.1.56
   ATP + D-Tagatose 6-phosphate -> ADP + H+ + D-Tagatose 1,6-biphosphate  (cytosol)
   Genes: k79_152_38 or k79_45_11 or k79_46_17 or k79_88_47

71. Glucuronate isomerase (D-glucuronate) (GUI1), EC 5.3.1.12
   D-Glucuronate <-> D-Fructuronate  (cytosol)
   Genes: k79_25_35

72. Glucuronate isomerase (D-galacturonate) (GUI2), EC 5.3.1.12
   D-Galacturonate <-> D-Tagaturonate  (cytosol)
   Genes: k79_25_35

73. Tagaturonate reductase (TAGURr), EC 1.1.1.58
   D-Altronate + NAD+ <-> H+ + NADH + D-Tagaturonate  (cytosol)
   Genes: k79_25_34

74. Hydroxypyruvate reductase (NADH) (HPYRRx), EC 1.1.1.26, 1.1.1.29, 1.1.1.81
   H+ + Hydroxypyruvate + NADH -> (R)-Glycerate + NAD+  (cytosol)
   Genes: k79_100_42 or k79_71_3

75. Acetyl-CoA:hexanoate-CoA transferase (HXCT), EC 2.8.3.8
   Acetyl-CoA + Hexanoate (n-C6:0) -> Acetate + Hexanoyl-CoA (n-C6:0CoA)  (cytosol)

76. B-galactosidase (LACZ), EC 3.2.1.108, 3.2.1.23
   H2O + Lactose -> D-Galactose + D-Glucose  (cytosol)
   Genes: k79_55_1 or k79_63_40

77. B-galactosidase (LACZpp), EC 3.2.1.108, 3.2.1.23
   H2O + Lactose -> D-Galactose + D-Glucose  (periplasm)
   Genes: k79_128_42

78. Lactaldehyde dehydrogenase (LCADi), EC 1.2.1.22
   H2O + L-Lactaldehyde + NAD+ -> 2 H+ + L-Lactate + NADH  (cytosol)
   Genes: k79_19_101

79. Lacaldehyde reductase (S-propane-1,2-diol forming) (LCARS), EC 1.1.1.77
   H+ + L-Lactaldehyde + NADH <-> (S)-Propane-1,2-diol + NAD+  (cytosol)
   Genes: k79_138_18 or k79_19_101

80. 2-O-alpha-mannosyl-6-phosphate-D-glycerate hydrolase (MANPGH), EC 3.2.1.170
   H2O + 2(alpha-D-Mannosyl-6-phosphate)-D-glycerate -> (R)-Glycerate + D-Mannose 6-phosphate  (cytosol)
   Genes: k79_63_8

81. Mannose 6-phosphate phosphatase (MN6PP)
   H2O + D-Mannose 6-phosphate -> D-Mannose + Phosphate  (cytosol)
   Genes: k79_109_111 or k79_128_7 or k79_53_50 or k79_63_48

82. Hexokinase (D-mannose:ATP) (HEX4), EC 2.7.1.1, 2.7.1.7
   ATP + D-Mannose -> ADP + H+ + D-Mannose 6-phosphate  (cytosol)
   Genes: k79_100_78 or k79_110_23

83. Phosphomannomutase (PMANM), EC 5.4.2.8
   D-Mannose 1-phosphate <-> D-Mannose 6-phosphate  (cytosol)
   Genes: k79_135_66 or k79_37_8

84. 2-methylcitrate dehydratase (MCITD), EC 4.2.1.79
   2-Methylcitrate -> Cis-2-Methylaconitate + H2O  (cytosol)

85. 2-methylisocitrate dehydratase (MICITDr), EC 4.2.1.99
   Cis-2-Methylaconitate + H2O <-> Methylisocitrate  (cytosol)
   Genes: k79_65_9

86. Maltodextrin glucosidase (maltoheptaose) (MLTG5), EC 3.2.1.20
   H2O + Maltoheptaose -> D-Glucose + Maltohexaose  (cytosol)
   Genes: k79_42_27 or k79_6_10

87. Maltodextrin glucosidase (maltohexaose) (MLTG4), EC 3.2.1.20
   H2O + Maltohexaose -> D-Glucose + Maltopentaose  (cytosol)
   Genes: k79_42_27 or k79_6_10

88. Maltodextrin glucosidase (maltopentaose) (MLTG3), EC 3.2.1.20, 3.2.1.74
   H2O + Maltopentaose -> D-Glucose + Maltotetraose  (cytosol)
   Genes: k79_42_27 or k79_6_10

89. Maltodextrin glucosidase (maltotetraose) (MLTG2)
   H2O + Maltotetraose -> D-Glucose + Maltotriose  (cytosol)
   Genes: k79_135_102 or k79_42_27 or k79_6_10

90. Maltodextrin glucosidase (maltotriose) (MLTG1), EC 3.2.1.20
   H2O + Maltotriose -> D-Glucose + Maltose  (cytosol)
   Genes: k79_135_102 or k79_42_27 or k79_6_10

91. Maltose trehalose isomerase (MTI), EC 5.4.99.16
   Trehalose <-> Maltose  (cytosol)
   Genes: k79_109_69 or k79_138_14 or k79_74_1

92. Maltodextrin phosphorylase (maltopentaose) (MLTP1), EC 2.4.1.1
   Maltopentaose + Phosphate <-> D-Glucose 1-phosphate + Maltotetraose  (cytosol)
   Genes: k79_14_14

93. Maltodextrin phosphorylase (maltohexaose) (MLTP2), EC 2.4.1.1
   Maltohexaose + Phosphate <-> D-Glucose 1-phosphate + Maltopentaose  (cytosol)
   Genes: k79_14_14

94. Maltodextrin phosphorylase (maltoheptaose) (MLTP3), EC 2.4.1.1
   Maltoheptaose + Phosphate <-> D-Glucose 1-phosphate + Maltohexaose  (cytosol)
   Genes: k79_14_14

95. 2-Oxobutanoate formate lyase (OBTFL), EC 2.3.1.54
   2-Oxobutanoate + CoA -> Formate + Propanoyl-CoA  (cytosol)
   Genes: k79_128_82 or k79_53_46 or k79_53_47 or (k79_53_46 and k79_53_47)

96. Propanoyl-CoA: succinate CoA-transferase (PPCSCT), EC 2.8.3.1
   Propanoyl-CoA + Succinate -> Propionate (n-C3:0) + Succinyl-CoA  (cytosol)

97. Phosphate acetyltransferase (PTA2), EC 2.3.1.222, 2.3.1.8
   Phosphate + Propanoyl-CoA -> CoA + Propanoyl phosphate  (cytosol)
   Genes: k79_53_59 or k79_77_106

98. Phosphoglycolate phosphatase (PGLYCP), EC 3.1.3.18
   2-Phosphoglycolate + H2O -> Glycolate + Phosphate  (cytosol)
   Genes: k79_100_156 or k79_128_7 or k79_134_25

99. Propane-1,2-diol:NADP+ 1-oxidoreductase (PPDOy), EC 1.1.1
   H+ + D-Lactaldehyde + NADPH -> (R)-Propane-1,2-diol + NADP+  (cytosol)
   Genes: k79_11_9 or k79_122_10

100. Ribose 5-phosphate phosphatase (R5PPpp)
   H2O + Alpha-D-Ribose 5-phosphate -> Phosphate + D-Ribose  (periplasm)
   Genes: k79_19_92

101. Sucrose hydrolyzing enzyme (SUCR), EC 2.4.1.10, 2.4.1.4, 2.4.1.9, 3.2.1.10, 3.2.1.20, 3.2.1.26, 3.2.1.48
   H2O + Sucrose -> D-Fructose + D-Glucose  (cytosol)
   Genes: k79_109_69 or k79_128_6 or k79_134_24 or k79_148_29 or k79_32_4 or k79_42_27

102. D Tagatose 1 phosphate kinase (TAG1PK)
   ATP + D-Tagatose-1-phosphate -> ADP + 3 H+ + D-Tagatose 1,6-biphosphate  (cytosol)
   Genes: k79_138_43 or k79_88_47

103. L(+)-tartrate dehydratase (TARTD), EC 4.2.1.32
   L-tartrate -> H2O + Oxaloacetate  (cytosol)
   Genes: k79_77_108

104. Trehalose-6-phosphate hydrolase (TRE6PH), EC 3.2.1.122, 3.2.1.93
   H2O + Alpha,alpha'-Trehalose 6-phosphate -> D-Glucose 6-phosphate + D-Glucose  (cytosol)
   Genes: k79_138_14 or k79_42_27

105. Trehalose-phosphatase (TRE6PP), EC 3.1.3.12
   H2O + Alpha,alpha'-Trehalose 6-phosphate -> Phosphate + Trehalose  (cytosol)
   Genes: k79_45_8

106. UDPglucose 4-epimerase (UDPG4E), EC 5.1.3.2
   UDPglucose <-> UDPgalactose  (cytosol)
   Genes: k79_126_10 or k79_126_12 or k79_148_6 or k79_14_45

107. UDPglucose pyrophosphohydrolase (UDPGPpp), EC 3.6.1.45, 3.6.1.8, 3.6.1.9
   H2O + UDPglucose -> D-Glucose 1-phosphate + 2 H+ + UMP  (periplasm)
   Genes: k79_109_40

108. Uridine hydrolase (URIH), EC 3.2.2.3
   H2O + Uridine -> D-Ribose + Uracil  (cytosol)
   Genes: k79_128_24

109. Gamma-glutamyl-gamma aminobutyric acid dehydrogenase (GGGABADr), EC 1.2.1.-
   Gamma-glutamyl-gamma-butyraldehyde + H2O + NADP+ <-> Gamma-glutamyl-gamma aminobutyric acid + 2 H+ + NADPH  (cytosol)

110. Gamma-glutamyl-gamma-aminobutyric acid hydrolase (GGGABAH), EC 3.5.1.94
   Gamma-glutamyl-gamma aminobutyric acid + H2O -> 4-Aminobutanoate + L-Glutamate  (cytosol)

111. Gamma glutamyl putrescine synthase (GGPTRCS), EC 6.3.1.11
   ATP + L-Glutamate + Putrescine -> ADP + Gamma-glutamyl-putrescine + H+ + Phosphate  (cytosol)
   Genes: k79_77_100

112. Gamma glutamyl putrescine oxidase (GGPTRCO)
   Gamma-glutamyl-putrescine + H2O + O2 -> Gamma-glutamyl-gamma-butyraldehyde + Hydrogen peroxide + Ammonium  (cytosol)
   Genes: k79_146_6

113. Glycine transaminase (GLYTA), EC 2.6.1.4, 2.6.1.44
   L-Glutamate + Glyoxylate -> 2-Oxoglutarate + Glycine  (cytosol)
   Genes: k79_53_85